Pathway: Biosynthesis of secondary metabolites - Spiroplasma chrysopicola
KEGG pathway scr01110
Organism: Spiroplasma chrysopicola (Prokaryotes > Bacteria > Mycoplasmatota > Spiroplasma)
Projected from a reference pathway through KEGG orthologs, so not all of it need apply to this organism.
Class: Pathway map

## C5 isoprenoid biosynthesis, non-mevalonate pathway (module M00096, partly present)
1) D-Glyceraldehyde 3-phosphate + Pyruvate <=> 1-Deoxy-D-xylulose 5-phosphate. Pyruvate + D-Glyceraldehyde 3-phosphate <=> 1-Deoxy-D-xylulose 5-phosphate + CO2 (R05636, EC 2.2.1.7). Catalysed by 1-deoxy-D-xylulose-5-phosphate synthase: dxs (SCHRY_v1c05250).
2) 1-Deoxy-D-xylulose 5-phosphate <=> 2-C-Methyl-D-erythritol 4-phosphate. 2-C-Methyl-D-erythritol 4-phosphate + NADP+ <=> 1-Deoxy-D-xylulose 5-phosphate + NADPH + H+ (R05688, EC 1.1.1.267). Catalysed by 1-deoxy-D-xylulose-5-phosphate reductoisomerase: dxr (SCHRY_v1c03230).
3) 2-C-Methyl-D-erythritol 4-phosphate <=> 4-(Cytidine 5'-diphospho)-2-C-methyl-D-erythritol. 2-C-Methyl-D-erythritol 4-phosphate + CTP <=> 4-(Cytidine 5'-diphospho)-2-C-methyl-D-erythritol + Diphosphate (R05633, EC 2.7.7.60). Catalysed by 2-C-methyl-D-erythritol 4-phosphate cytidylyltransferase: ispD (SCHRY_v1c00230).
4) 4-(Cytidine 5'-diphospho)-2-C-methyl-D-erythritol <=> 2-Phospho-4-(cytidine 5'-diphospho)-2-C-methyl-D-erythritol. 4-(Cytidine 5'-diphospho)-2-C-methyl-D-erythritol + ATP <=> 2-Phospho-4-(cytidine 5'-diphospho)-2-C-methyl-D-erythritol + ADP (R05634, EC 2.7.1.148). Catalysed by 4-diphosphocytidyl-2-C-methyl-D-erythritol kinase: SCHRY_v1c10050.
5) 2-Phospho-4-(cytidine 5'-diphospho)-2-C-methyl-D-erythritol <=> 2-C-Methyl-D-erythritol 2,4-cyclodiphosphate. 2-Phospho-4-(cytidine 5'-diphospho)-2-C-methyl-D-erythritol <=> 2-C-Methyl-D-erythritol 2,4-cyclodiphosphate + CMP (R05637, EC 4.6.1.12). Catalysed by 2-C-methyl-D-erythritol 2,4-cyclodiphosphate synthase: ispF (SCHRY_v1c01600).
6) 2-C-Methyl-D-erythritol 2,4-cyclodiphosphate <=> 1-Hydroxy-2-methyl-2-butenyl 4-diphosphate. 2-C-Methyl-D-erythritol 2,4-cyclodiphosphate + 2 Reduced ferredoxin <=> 1-Hydroxy-2-methyl-2-butenyl 4-diphosphate + H2O + 2 Oxidized ferredoxin (R08689, EC 1.17.7.1). Catalysed by (E)-4-hydroxy-3-methylbut-2-enyl-diphosphate synthase: ispG (SCHRY_v1c04270). Alternatively: 1-Hydroxy-2-methyl-2-butenyl 4-diphosphate + H2O + Oxidized flavodoxin <=> 2-C-Methyl-D-erythritol 2,4-cyclodiphosphate + Reduced flavodoxin (R10859, EC 1.17.7.3). Catalysed by (E)-4-hydroxy-3-methylbut-2-enyl-diphosphate synthase: ispG.
7) 1-Hydroxy-2-methyl-2-butenyl 4-diphosphate <=> Isopentenyl diphosphate. 1-Hydroxy-2-methyl-2-butenyl 4-diphosphate + 2 Reduced ferredoxin + 2 H+ <=> Isopentenyl diphosphate + 2 Oxidized ferredoxin + H2O (R05884, EC 1.17.7.4). Catalysed by 4-hydroxy-3-methylbut-2-en-1-yl diphosphate reductase: ispH (SCHRY_v1c03330).
8) Isopentenyl diphosphate <=> Dimethylallyl diphosphate. Reaction R01123. No gene is listed for this step.

## Further reactions
  Glycine <=> L-Serine. 5,10-Methylenetetrahydrofolate + Glycine + H2O <=> Tetrahydrofolate + L-Serine (R00945, EC 2.1.2.1). Catalysed by glycine hydroxymethyltransferase: glyA (SCHRY_v1c09750).
  Glycine <=> Ammonia. Glycine + Tetrahydrofolate + NAD+ <=> 5,10-Methylenetetrahydrofolate + Ammonia + CO2 + NADH + H+ (R01221, EC 1.4.1.27). Catalysed by dihydrolipoyl dehydrogenase: pdhD (SCHRY_v1c02780).
  GTP <=> 2,5-Diamino-6-(5-phospho-D-ribosylamino)pyrimidin-4(3H)-one. GTP + 4 H2O <=> Formate + 2,5-Diamino-6-(5-phospho-D-ribosylamino)pyrimidin-4(3H)-one + 2 Orthophosphate (R00425, EC 3.5.4.25). Catalysed by GTP cyclohydrolase II: ribBA (SCHRY_v1c07100).
  5-Amino-6-(5'-phospho-D-ribitylamino)uracil <=> 5-Amino-6-(1-D-ribitylamino)uracil. 5-Amino-6-(5'-phospho-D-ribitylamino)uracil + H2O <=> 5-Amino-6-(1-D-ribitylamino)uracil + Orthophosphate (R07280, EC 3.1.3.104). Catalysed by 5-amino-6-(5-phospho-D-ribitylamino)uracil phosphatase: yitU (SCHRY_v1c08340).
  Riboflavin <=> FMN. ATP + Riboflavin <=> ADP + FMN (R00549, EC 2.7.1.26). Catalysed by riboflavin kinase / FMN adenylyltransferase: ribC (SCHRY_v1c05890).
  FMN <=> FAD. ATP + FMN <=> Diphosphate + FAD (R00161, EC 2.7.7.2). Catalysed by riboflavin kinase / FMN adenylyltransferase: ribC.
  D-Fructose 6-phosphate <=> D-Mannose 6-phosphate. D-Mannose 6-phosphate <=> D-Fructose 6-phosphate (R00772, EC 5.3.1.8). Catalysed by mannose-6-phosphate isomerase: manA (SCHRY_v1c00630).
  Anthraniloyl-CoA <=> 2-Methylquinolin-4-ol. Anthraniloyl-CoA + 2 Malonyl-CoA <=> 2-Methylquinolin-4-ol + 3 CO2 + 3 CoA (R12049, EC 2.3.1.-). Catalysed by acyl carrier protein: SCHRY_v1c08740.
  L-Methionine <=> S-Adenosyl-L-methionine. Orthophosphate + Diphosphate + S-Adenosyl-L-methionine <=> ATP + L-Methionine + H2O (R00177, EC 2.5.1.6). Catalysed by S-adenosylmethionine synthetase: metK (SCHRY_v1c01040).
  Carbamoyl phosphate <=> L-Citrulline. Carbamoyl phosphate + L-Ornithine <=> Orthophosphate + L-Citrulline (R01398, EC 2.1.3.3). Catalysed by ornithine carbamoyltransferase: arcB (SCHRY_v1c01720).
  L-Ornithine <=> D-Ornithine (R00672, EC 5.1.1.12). Catalysed by ornithine racemase: SCHRY_v1c00940, SCHRY_v1c06950.
  trans,trans-Farnesyl diphosphate <=> di-trans,poly-cis-Undecaprenyl diphosphate. trans,trans-Farnesyl diphosphate + 8 Isopentenyl diphosphate <=> di-trans,poly-cis-Undecaprenyl diphosphate + 8 Diphosphate (R06447, EC 2.5.1.31). Catalysed by undecaprenyl diphosphate synthase: uppS (SCHRY_v1c03210).
  Phosphoenolpyruvate + Glycerone <=> Pyruvate + Glycerone phosphate (R01012, EC 2.7.1.121). Catalysed by phosphoenolpyruvate---glycerone phosphotransferase subunit DhaK: dhaK (SCHRY_v1c08500).
  Pyruvate <=> Phosphoenolpyruvate. ATP + Pyruvate <=> ADP + Phosphoenolpyruvate (R00200, EC 2.7.1.40). Catalysed by pyruvate kinase: pyk (SCHRY_v1c06360).
  Pyruvate <=> Acetyl-CoA. Pyruvate + CoA + NAD+ <=> Acetyl-CoA + CO2 + NADH + H+ (R00209, EC 1.2.1.104). Catalysed by pyruvate dehydrogenase E1 component subunit alpha: pdhA (SCHRY_v1c02750); pyruvate dehydrogenase E1 component subunit beta: pdhB (SCHRY_v1c02760); dihydrolipoyl dehydrogenase: pdhD; pyruvate dehydrogenase E2 component (dihydrolipoyllysine-residue acetyltransferase): pdhC (SCHRY_v1c02770).
  Dimethylallyl diphosphate <=> tRNA containing 6-isopentenyladenosine. Dimethylallyl diphosphate + tRNA adenine <=> Diphosphate + tRNA containing 6-isopentenyladenosine (R01122, EC 2.5.1.75). Catalysed by tRNA dimethylallyltransferase: miaA (SCHRY_v1c05620).
  Dimethylallyl diphosphate <=> 1-Hydroxy-2-methyl-2-butenyl 4-diphosphate. Dimethylallyl diphosphate + 2 Oxidized ferredoxin + H2O <=> 1-Hydroxy-2-methyl-2-butenyl 4-diphosphate + 2 Reduced ferredoxin + 2 H+ (R08210, EC 1.17.7.4). Catalysed by 4-hydroxy-3-methylbut-2-en-1-yl diphosphate reductase: ispH.
  2-Oxoglutarate <=> Succinyl-CoA. 2-Oxoglutarate + CoA + NAD+ <=> Succinyl-CoA + CO2 + NADH + H+ (R08549, EC 1.2.1.105). Catalysed by dihydrolipoyl dehydrogenase: pdhD.
  3-Phospho-D-glycerate <=> 3-Phospho-D-glyceroyl phosphate. ATP + 3-Phospho-D-glycerate <=> ADP + 3-Phospho-D-glyceroyl phosphate (R01512, EC 2.7.2.3). Catalysed by phosphoglycerate kinase: pgk (SCHRY_v1c01250).
  L-Cystathionine <=> L-Homocysteine. L-Cystathionine + H2O <=> L-Homocysteine + Ammonia + Pyruvate (R01286, EC 4.4.1.13). Catalysed by cysteine-S-conjugate beta-lyase: patB (SCHRY_v1c05390).
  2-Phospho-D-glycerate <=> Phosphoenolpyruvate. 2-Phospho-D-glycerate <=> Phosphoenolpyruvate + H2O (R00658, EC 4.2.1.11). Catalysed by enolase 1/2/3: eno (SCHRY_v1c07430).
  2-Phospho-D-glycerate <=> 3-Phospho-D-glycerate (R01518, EC 5.4.2.12). Catalysed by 2,3-bisphosphoglycerate-independent phosphoglycerate mutase: pgm (SCHRY_v1c02970).
  Ammonia <=> Carbamoyl phosphate. ATP + Ammonia + HCO3- <=> ADP + Carbamoyl phosphate + H2O (R00150, EC 2.7.2.2). Catalysed by carbamate kinase: arcC (SCHRY_v1c01740).
  ATP + Glycerol <=> ADP + sn-Glycerol 3-phosphate (R00847, EC 2.7.1.30). Catalysed by glycerol kinase: glpK (SCHRY_v1c08960).
  Links Glycerol and Glycerone. Glycerol + NAD+ <=> Glycerone + NADH + H+ (R01034, EC 1.1.1.6). Catalysed by glycerol dehydrogenase: gldA (SCHRY_v1c08470).
  Phosphatidate <=> CDP-diacylglycerol. CTP + Phosphatidate <=> Diphosphate + CDP-diacylglycerol (R01799, EC 2.7.7.41). Catalysed by phosphatidate cytidylyltransferase: cdsA (SCHRY_v1c03220).
  Phosphatidate <=> 1-Acyl-sn-glycerol 3-phosphate. Phosphatidate + CoA <=> 1-Acyl-sn-glycerol 3-phosphate + Acyl-CoA (R02241, EC 2.3.1.51). Catalysed by 1-acyl-sn-glycerol-3-phosphate acyltransferase: plsC (SCHRY_v1c03660).
  sn-Glycerol 3-phosphate <=> Glycerone phosphate. sn-Glycerol 3-phosphate + NAD+ <=> Glycerone phosphate + NADH + H+ (R00842, EC 1.1.1.94). Catalysed by glycerol-3-phosphate dehydrogenase (NAD(P)+): gpsA (SCHRY_v1c02930).
  sn-Glycerol 3-phosphate <=> Glycerone phosphate. sn-Glycerol 3-phosphate + NADP+ <=> Glycerone phosphate + NADPH + H+ (R00844, EC 1.1.1.94). Catalysed by glycerol-3-phosphate dehydrogenase (NAD(P)+): gpsA.
  sn-Glycerol 3-phosphate <=> Glycerone phosphate. sn-Glycerol 3-phosphate + Oxygen <=> Glycerone phosphate + Hydrogen peroxide (R00846, EC 1.1.3.21). Catalysed by glycerol-3-phosphate oxidase: glpD (SCHRY_v1c08950).
  sn-Glycerol 3-phosphate <=> 1-Acyl-sn-glycerol 3-phosphate. Acyl phosphate + sn-Glycerol 3-phosphate <=> 1-Acyl-sn-glycerol 3-phosphate + Orthophosphate (R12241, EC 2.3.1.275). Catalysed by acyl phosphate:glycerol-3-phosphate acyltransferase: plsY (SCHRY_v1c05110).
  D-Ribulose 5-phosphate <=> D-Xylulose 5-phosphate (R01529, EC 5.1.3.1). Catalysed by ribulose-phosphate 3-epimerase: rpe (SCHRY_v1c07720).
  D-Fructose 6-phosphate <=> D-Fructose 1,6-bisphosphate. ATP + D-Fructose 6-phosphate <=> ADP + D-Fructose 1,6-bisphosphate (R00756, EC 2.7.1.11). Catalysed by 6-phosphofructokinase 1: pfkA (SCHRY_v1c06370).
  D-Fructose 1,6-bisphosphate <=> Glycerone phosphate + D-Glyceraldehyde 3-phosphate (R01068, EC 4.1.2.13). Catalysed by fructose-bisphosphate aldolase, class II: fbaA (SCHRY_v1c10020).
  D-Glyceraldehyde 3-phosphate <=> Glycerone phosphate (R01015, EC 5.3.1.1). Catalysed by triosephosphate isomerase (TIM): tpiA (SCHRY_v1c01320).
  D-Glyceraldehyde 3-phosphate <=> 3-Phospho-D-glyceroyl phosphate. D-Glyceraldehyde 3-phosphate + Orthophosphate + NAD+ <=> 3-Phospho-D-glyceroyl phosphate + NADH + H+ (R01061, EC 1.2.1.12). Catalysed by glyceraldehyde 3-phosphate dehydrogenase (phosphorylating): gap (SCHRY_v1c01430).
  D-Glyceraldehyde 3-phosphate + D-Fructose 6-phosphate <=> D-Erythrose 4-phosphate + D-Xylulose 5-phosphate. D-Fructose 6-phosphate + D-Glyceraldehyde 3-phosphate <=> D-Erythrose 4-phosphate + D-Xylulose 5-phosphate (R01067, EC 2.2.1.1). Catalysed by transketolase: tkt (SCHRY_v1c05190).
  D-Glyceraldehyde 3-phosphate + Sedoheptulose 7-phosphate <=> D-Xylulose 5-phosphate + D-Ribose 5-phosphate. Sedoheptulose 7-phosphate + D-Glyceraldehyde 3-phosphate <=> D-Ribose 5-phosphate + D-Xylulose 5-phosphate (R01641, EC 2.2.1.1). Catalysed by transketolase: tkt.
  D-Ribose 5-phosphate <=> 5-Phospho-alpha-D-ribose 1-diphosphate. ATP + D-Ribose 5-phosphate <=> AMP + 5-Phospho-alpha-D-ribose 1-diphosphate (R01049, EC 2.7.6.1). Catalysed by ribose-phosphate pyrophosphokinase: prs (SCHRY_v1c01200).
  D-Ribose 5-phosphate <=> D-Ribulose 5-phosphate (R01056, EC 5.3.1.6). Catalysed by ribose 5-phosphate isomerase B: rpiB (SCHRY_v1c01180).
  D-Fructose 6-phosphate <=> D-Fructose 1,6-bisphosphate. D-Fructose 1,6-bisphosphate + H2O <=> D-Fructose 6-phosphate + Orthophosphate (R00762, EC 3.1.3.11). Catalysed by fructose-1,6-bisphosphatase II: glpX (SCHRY_v1c08380).
  2-Oxoadipate <=> Glutaryl-CoA. 2-Oxoadipate + CoA + NAD+ <=> Glutaryl-CoA + CO2 + NADH + H+ (R01933, EC 1.2.1.-). Catalysed by dihydrolipoyl dehydrogenase: pdhD.
  L-Arginine <=> L-Citrulline. L-Arginine + H2O <=> L-Citrulline + Ammonia (R00552, EC 3.5.3.6). Catalysed by arginine deiminase: arcA (SCHRY_v1c01710).
  D-Glucose 1-phosphate <=> alpha-D-Glucose 6-phosphate (R00959, EC 5.4.2.2). Catalysed by phosphoglucomutase: manB (SCHRY_v1c02700).
  alpha-D-Glucose 6-phosphate <=> beta-D-Glucose 6-phosphate (R02739, EC 5.3.1.9). Catalysed by glucose-6-phosphate isomerase: pgi (SCHRY_v1c01790).
  alpha-D-Glucose 6-phosphate <=> beta-D-Fructose 6-phosphate (R02740, EC 5.3.1.9). Catalysed by glucose-6-phosphate isomerase: pgi.
  alpha-D-Glucose 6-phosphate <=> D-Fructose 6-phosphate (R13199, EC 5.3.1.9). Catalysed by glucose-6-phosphate isomerase: pgi.
  D-Glucose 1-phosphate <=> D-Glucose 6-phosphate (R08639, EC 5.4.2.2). Catalysed by phosphoglucomutase: manB.
  D-Glucose 6-phosphate <=> D-Glucose. ATP + D-Glucose <=> ADP + D-Glucose 6-phosphate (R00299, EC 2.7.1.2). Catalysed by glucokinase: glk (SCHRY_v1c00800).
  D-Glucose 6-phosphate <=> D-Fructose 6-phosphate (R00771, EC 5.3.1.9). Catalysed by glucose-6-phosphate isomerase: pgi.
  Aminofructose 6-phosphate <=> Iminoerythrose 4-phosphate. Aminofructose 6-phosphate + D-Ribose 5-phosphate <=> Iminoerythrose 4-phosphate + Sedoheptulose 7-phosphate (R06590, EC 2.2.1.1). Catalysed by transketolase: tkt.
  AMP <=> ADP. ATP + AMP <=> 2 ADP (R00127, EC 2.7.4.3). Catalysed by adenylate kinase: adk (SCHRY_v1c02150).
  IMP <=> Xanthosine 5'-phosphate. IMP + NAD+ + H2O <=> Xanthosine 5'-phosphate + NADH + H+ (R01130, EC 1.1.1.205). Catalysed by IMP dehydrogenase: guaB (SCHRY_v1c10240).
  Xanthosine 5'-phosphate <=> Xanthine. Xanthosine 5'-phosphate + Diphosphate <=> Xanthine + 5-Phospho-alpha-D-ribose 1-diphosphate (R02142, EC 2.4.2.8). Catalysed by hypoxanthine phosphoribosyltransferase: hprT1 (SCHRY_v1c02550), hprT2 (SCHRY_v1c07400).
  Xanthosine <=> Xanthine. Xanthosine + Orthophosphate <=> Xanthine + alpha-D-Ribose 1-phosphate (R02297, EC 2.4.2.1). Catalysed by purine-nucleoside phosphorylase: punA (SCHRY_v1c06890); purine-nucleoside phosphorylase: deoD (SCHRY_v1c02310).
  L-Asparagine <=> L-Aspartate. ATP + L-Aspartate + Ammonia <=> AMP + Diphosphate + L-Asparagine (R00483, EC 6.3.1.1). Catalysed by aspartate--ammonia ligase: asnA (SCHRY_v1c00220).
  (S)-Lactate <=> Pyruvate. (S)-Lactate + NAD+ <=> Pyruvate + NADH + H+ (R00703, EC 1.1.1.27). Catalysed by L-lactate dehydrogenase: ldh (SCHRY_v1c03800).
  Ethanol <=> Acetaldehyde. Ethanol + NAD+ <=> Acetaldehyde + NADH + H+ (R00754, EC 1.1.1.1). Catalysed by acetaldehyde dehydrogenase / alcohol dehydrogenase: adhE (SCHRY_v1c06700).
  beta-D-Glucose <=> beta-D-Glucose 6-phosphate. ATP + beta-D-Glucose <=> ADP + beta-D-Glucose 6-phosphate (R01600, EC 2.7.1.2). Catalysed by glucokinase: glk.
  Apo-[acyl-carrier protein] <=> Acyl-carrier protein. CoA + Apo-[acyl-carrier protein] <=> Adenosine 3',5'-bisphosphate + Acyl-carrier protein (R01625, EC 2.7.8.7). Catalysed by holo-[acyl-carrier protein] synthase: acpS (SCHRY_v1c06420).
  alpha-D-Glucose <=> alpha-D-Glucose 6-phosphate. ATP + alpha-D-Glucose <=> ADP + alpha-D-Glucose 6-phosphate (R01786, EC 2.7.1.2). Catalysed by glucokinase: glk.
  1-(5'-Phosphoribosyl)-5-amino-4-(N-succinocarboxamide)-imidazole <=> 1-(5'-Phosphoribosyl)-5-amino-4-imidazolecarboxamide. 1-(5'-Phosphoribosyl)-5-amino-4-(N-succinocarboxamide)-imidazole <=> Fumarate + 1-(5'-Phosphoribosyl)-5-amino-4-imidazolecarboxamide (R04559, EC 4.3.2.2). Catalysed by adenylosuccinate lyase: purB (SCHRY_v1c01660).
  Enzyme N6-(dihydrolipoyl)lysine + NAD+ <=> Enzyme N6-(lipoyl)lysine + NADH + H+ (R07618, EC 1.8.1.4). Catalysed by dihydrolipoyl dehydrogenase: pdhD.
  Sinigrin-6-phosphate + H2O <=> Allyl isothiocyanate + Sulfate + D-Glucose 6-phosphate (R13792, EC 3.2.1.86). Catalysed by 6-phospho-beta-glucosidase: bgl (SCHRY_v1c00720), bglC (SCHRY_v1c00780).

## Other genes on the map
  plsX (SCHRY_v1c08260): glycerol-3-phosphate acyltransferase PlsX [K03621; EC 2.3.1.274]
